EMBL GEMs Mycobacterium avium subsp avium Env 77: genome-scale metabolic model of Mycobacterium avium subsp avium Env 77
Built automatically with CarveMe from the RefSeq genome (Machado et al. 2018, PMID 30192979).

The model has 1364 reactions, 1011 metabolites and 723 genes. Metabolites by compartment: cytosol 752, periplasm 131, extracellular space 128.
The model file names no subsystems; reactions are grouped by the subsystem or pathway that their identifiers have in BiGG, VMH, KEGG or MetaCyc, so a group may be only a fragment of its pathway.

Subsystems (reactions, genes):
- Exchange and demand reactions: 126, 0
- Cofactor and Prosthetic Group Biosynthesis: 109, 96
- Transport, Inner Membrane: 92, 18
- Nucleotide Salvage Pathway: 89, 49
- Alternate Carbon Metabolism: 71, 64
- Glycerophospholipid metabolism: 70, 20
- Transport: 59, 30
- Transport, Outer Membrane Porin: 55, 1
- Cell Envelope Biosynthesis: 52, 33
- Membrane Lipid Metabolism: 40, 33
- Transport, extracellular: 30, 15
- Inorganic Ion Transport and Metabolism: 27, 10
- Arginine and proline metabolism: 22, 21
- Glycolysis / Gluconeogenesis: 22, 30
- Membrane Metabolism: 20, 7
- Tyrosine, Tryptophan, and Phenylalanine Metabolism: 20, 17
- Reactions with no subsystem: 20, 11
- Oxidative Phosphorylation: 20, 32
- Purine and Pyrimidine Biosynthesis: 19, 19
- Methionine Metabolism: 17, 13
- Aromatic Compounds Degradation, Toluene Pathway: 15, 8
- Valine, leucine, and isoleucine metabolism: 14, 12
- PHAs Metabolism: 14, 1
- Citric Acid Cycle: 13, 19
- Pyruvate metabolism: 12, 14
- Nitrogen metabolism: 11, 10
- Threonine and Lysine Metabolism: 11, 13
- Fatty Acid Metabolism: 11, 8
- Folate Metabolism: 11, 10
- Histidine metabolism: 10, 10
- Transport, Outer Membrane: 10, 1
- Murein Recycling: 9, 4
- Aromatic Compounds Degradation, B Ketoadipate pathway: 8, 7
- Cysteine Metabolism: 8, 14
- Carbohydrates and related molecules: 8, 3
- Pentose phosphate pathway: 8, 9
- Vitamins and Cofactor Biosynthesis: 7, 4
- Redox Metabolism: 7, 11
- Glycine and Serine Metabolism: 7, 10
- Phosphate and sulfur: 7, 1
- Anaplerotic Reactions: 7, 6
- Alanine and Aspartate Metabolism: 6, 8
- Lysine metabolism: 6, 3
- Fatty acid activation: 6, 8
- Murein Biosynthesis: 6, 3
- 4 hydroxyphenylacetate catabolism: 5, 4
- Lipids: 5, 5
- TCA cycle: 5, 6
- Methylglyoxal Metabolism: 5, 5
- Aromatic Compound degradation: 5, 5
- Glutamate metabolism: 5, 5
- Sulfur metabolism: 4, 4
- Purine metabolism: 4, 1
- Other Amino Acid Metabolism: 4, 2
- Polyprenyl Metabolism: 4, 1
- Valine, leucine and isoleucine degradation: 4, 3
- Lipopolysaccharide Biosynthesis / Recycling: 4, 0
- Tyrosine metabolism: 3, 3
- Fatty Acid Degradation: 3, 9
- Butanoate metabolism: 3, 3
- Nucleotide Metabolism: 3, 3
- Membrane bioenergetics: 3, 2
- NAD Metabolism: 3, 2
- 1 2 Propanediol Catabolism: 2, 1
- Aromatic Acid Breakdown: 2, 2
- Propanoate metabolism: 2, 8
- Purine synthesis: 2, 1
- Glycine, serine and threonine metabolism: 2, 1
- Pyrimidine metabolism: 2, 1
- Riboflavin metabolism: 2, 2
- Wood Ljungadhl Pathway: 2, 1
- Glyoxylate and dicarboxylate metabolism: 2, 3
- Glyoxylate Metabolism: 2, 1
- Glutathione metabolism: 2, 2
- Energy Metabolism: 2, 1
- Central Metabolism: 2, 4
- Channel-type facilitator: 2, 5
- Starch and sucrose metabolism: 2, 2
- Amino acids and related molecules: 2, 1
- Sugar Metabolism: 2, 2
- Biomass and maintenance functions: 2, 3
- Amino Acid Metabolism: 2, 4
- Gluconeogenesis: 2, 6
- Phenylalanine metabolism: 2, 1
- Respiration: 2, 1
- Benzoate degradation: 1, 4
- Urea cycle and metabolism of amino groups: 1, 1
- Aminosugars metabolism: 1, 1
- Carbohydrate Metabolism: 1, 0
- Nucleotides and nucleic acids: 1, 0
- Transport of unknown mechanism: 1, 0
- Thiamine metabolism: 1, 1
- IMP Biosynthesis: 1, 3
- Ubiquinone Biosynthesis: 1, 1
- beta-Alanine metabolism: 1, 0
- Alternate Carbon and Nitrogen source, Amines and Polyamines Metabolism: 1, 1
- Folate biosynthesis: 1, 0
- UTP/CTP de novo Synthesis: 1, 1
- Methane metabolism: 1, 2
- Photosynthesis: 1, 0
- Respiratory chain: 1, 2
- Galactose metabolism: 1, 0
- One carbon pool by folate: 1, 1
- DGLU transport: 1, 0
- Glycerolipid metabolism: 1, 2
- Terpenoid backbone biosynthesis: 1, 1
- Glycine, serine, alanine, and threonine metabolism: 1, 0
- Fructose and mannose metabolism: 1, 1
- Inositol phosphate metabolism: 1, 1
- Inositol Metabolism: 1, 1
- Nicotinate and nicotinamide metabolism: 1, 1
- Other: 1, 0
- Nitrite metabolism: 1, 1
- CoA Biosynthesis: 1, 1
- Vitamin B6 metabolism: 1, 2
- Pyridoxine Metabolism: 1, 2
- Nucleotides: 1, 2
- Cofactor Metabolism: 1, 1
- Cofactor and Prosthetic Group Metabolism: 1, 4
- Tryptophan metabolism: 1, 1
- UREA CYCLE: 1, 0

Biomass reaction Biomass reaction: 0.000215957 10-Formyltetrahydrofolate + 0.497466 L-Alanine + 0.000215957 S-Adenosyl-L-methionine + 0.286451 L-Arginine + 0.233442 L-Asparagine + 0.233442 L-Aspartate + 52.4155 ATP + 0.00504062 Calcium + 0.00504062 Chloride + 0.000557809 Coenzyme A + 9.68419e-05 Co2+ + 0.129292 CTP + 0.000686609 Cu2+ + 0.0886878 L-Cysteine + 0.0253397 DATP + 0.0261638 DCTP + 0.0261638 DGTP + 0.0253397 DTTP + 0.000215957 Flavin adenine dinucleotide oxidized + 0.00650293 Fe2+ + 0.00756142 Fe3+ + 0.254849 L-Glutamine + 0.254849 L-Glutamate + 0.59329 Glycine + 0.208303 GTP + 47.0666 H2O + 0.0917461 L-Histidine + 0.281354 L-Isoleucine + 0.189029 Potassium + 0.436303 L-Leucine + 0.332324 L-Lysine + 0.148832 L-Methionine + 0.00840103 Magnesium + 0.000215957 5,10-Methylenetetrahydrofolate + 0.000669178 Mn2+ + 9.68419e-05 Menaquinol 8 + 0.00177318 Nicotinamide adenine dinucleotide + 0.000432883 Nicotinamide adenine dinucleotide phosphate + 0.179414 L-Phenylalanine + 0.214074 L-Proline + 0.000215957 Pyridoxal 5'-phosphate + 0.000215957 Riboflavin + 0.208977 L-Serine + 0.004201 Sulfate + 0.000215957 5,6,7,8-Tetrahydrofolate + 0.000215957 Thiamine diphosphate + 0.245675 L-Threonine + 0.0550478 L-Tryptophan + 0.133541 L-Tyrosine + 0.0968419 Undecaprenyl-diphospho-N-acetylmuramoyl-(N-acetylglucosamine)-L-ala-D-glu-meso-2,6-diaminopimeloyl-D-ala-D-ala + 0.139553 UTP + 0.409798 L-Valine + 0.000330231 Zinc => 52.2462 ADP + 52.2462 H+ + 52.242 Phosphate + 0.749462 Diphosphate